One subsystem of Path2Models BMID000000142289, a genome-scale metabolic model of Mycoplasma leachii (strain 99/014/6): 3 reactions and 3 genes.
The model assigns no subsystems; reactions are grouped by the KEGG pathway of their KEGG reaction, so a group may be only a fragment of its pathway. Arrows are two-way because the pipeline did not curate directions.

reaction | equation | compartment | EC | gene rule | PMID
ATP:propanoate phosphotransferase | ATP + propionate ⇌ propanoyl phosphate + ADP | intracellular | 2.7.2.1, 2.7.2.15 | MLEA_004830 | -
propanoyl-CoA:phosphate propanoyltransferase | CoA + propanoyl phosphate ⇌ propionyl-CoA(4-) + phosphate | intracellular | 2.3.1.8, 2.3.1.n10 | MLEA_004820 | -
2-Hydroxybutyrate:NAD+ oxidoreductase | H(+) + NADH(2-) + 2-oxobutanoate ⇌ 2-hydroxybutyrate + NAD(+) | intracellular | 1.1.1.27 | MLEA_002530 | -

Subsystem: Propanoate metabolism